One subsystem of Terrisporobacter.1_gf (freiburgermsu/MSCommunity), a genome-scale metabolic model of an organism or community that the file does not name: 13 reactions and 8 genes.
The model file names no subsystems; reactions are grouped by the subsystem or pathway that their identifiers have in BiGG, VMH, KEGG or MetaCyc, so a group may be only a fragment of its pathway.

reaction | equation | compartment | EC | gene rule | PMID
CoA:apo-[acyl-carrier-protein] pantetheinephosphotransferase | CoA + apo-ACP <=> Adenosine 3-5-bisphosphate + ACP | cytosol | 2.7.8.-, 2.7.8.7 | a039c1ac15b3f4bc5cf1db8a5f1cc0fd_1981 | -
ATP:pantothenate 4'-phosphotransferase | ATP + N-Pantothenoylcysteine => ADP + H+ + (R)-4'-Phosphopantothenoyl-L-cysteine | cytosol | 2.7.1.33 | a039c1ac15b3f4bc5cf1db8a5f1cc0fd_720 | -
N-[(R)-4'-Phosphopantothenoyl]-L-cysteine carboxy-lyase | H+ + (R)-4'-Phosphopantothenoyl-L-cysteine => CO2 + Phosphopantetheine | cytosol | 4.1.1.36 | - | -
ATP:pantetheine-4'-phosphate adenylyltransferase | ATP + Phosphopantetheine => PPi + Dephospho-CoA | cytosol | 2.7.7.3 | a039c1ac15b3f4bc5cf1db8a5f1cc0fd_627 | -
ATP:dephospho-CoA 3'-phosphotransferase | ATP + Dephospho-CoA => ADP + CoA + H+ | cytosol | 2.7.1.24 | a039c1ac15b3f4bc5cf1db8a5f1cc0fd_323 | -
(R)-Pantoate:NADP+ 2-oxidoreductase | NADP + Pantoate <=> NADPH + H+ + 2-Dehydropantoate | cytosol | 1.1.1.169 | a039c1ac15b3f4bc5cf1db8a5f1cc0fd_5145 | -
5,10-Methylenetetrahydrofolate:3-methyl-2-oxobutanoate hydroxymethyltransferase | H2O + 3-Methyl-2-oxobutanoate + 5-10-Methylenetetrahydrofolate <=> Tetrahydrofolate + 2-Dehydropantoate | cytosol | 2.1.2.11 | a039c1ac15b3f4bc5cf1db8a5f1cc0fd_1358 | -
ATP:pantothenate 4'-phosphotransferase | ATP + Pantetheine => ADP + H+ + Phosphopantetheine | cytosol | 2.7.1.33, 2.7.1.34 | a039c1ac15b3f4bc5cf1db8a5f1cc0fd_720 | -
2,3-Dihydroxy-3-methylbutanoate:NADP+ oxidoreductase (isomerizing) | NADPH + H+ + ALCTT <=> NADP + 2,3-Dihydroxy-isovalerate | cytosol | 1.1.1.86 | a039c1ac15b3f4bc5cf1db8a5f1cc0fd_135 | -
2,3-Dihydroxy-3-methylbutanoate hydro-lyase | 2,3-Dihydroxy-isovalerate => H2O + 3-Methyl-2-oxobutanoate | cytosol | 4.2.1.9 | a039c1ac15b3f4bc5cf1db8a5f1cc0fd_2599 | -
Pantothenate amidohydrolase | beta-Alanine + Pantoate => H2O + PAN | cytosol | 3.5.1.22 | - | -
ATP:pantothenate 4'-phosphotransferase | ATP + PAN => ADP + H+ + 4-phosphopantothenate | cytosol | 2.7.1.33 | a039c1ac15b3f4bc5cf1db8a5f1cc0fd_720 | -
(R)-4'-Phosphopantothenate:L-cysteine ligase | CTP + L-Cysteine + 4-phosphopantothenate => PPi + CMP + 2 H+ + (R)-4'-Phosphopantothenoyl-L-cysteine | cytosol | 6.3.2.5 | - | -

Subsystem: Pantothenate and CoA biosynthesis